One subsystem of combinedModel (diCenzo-Lab/011_2023_Soybean_FBA), a genome-scale metabolic model of an organism or community that the file does not name: 3 reactions and 2 genes.
The model file names no subsystems; reactions are grouped by the subsystem or pathway that their identifiers have in BiGG, VMH, KEGG or MetaCyc, so a group may be only a fragment of its pathway.

1. Bacteroid_G6PI
   Bacteroid_MNXM215 ⇌ Bacteroid_MNXM508  (cytosol)
   Genes: Bacteroid_blr6758

2. Bacteroid_TALA
   Bacteroid_MNXM271 + Bacteroid_MNXM74 ⇌ Bacteroid_MNXM258 + Bacteroid_MNXM89621  (cytosol)
   Genes: Bacteroid_blr6758

3. Bacteroid_TKT2h
   Bacteroid_MNXM74 + Bacteroid_MNXM89621 ⇌ Bacteroid_MNXM186 + 2 Bacteroid_MNXM1 + Bacteroid_MNXM258  (cytosol)
   Genes: Bacteroid_blr2169

Subsystem: bja00030